One subsystem of AGORA2 Streptococcus pneumoniae CDC0288 04, a genome-scale metabolic model of Streptococcus pneumoniae CDC0288 04, version 2.01: 7 reactions and 6 genes.

1. 5aizc decarboxylase, EC 4.1.1.21
   5-amino-1-(5-phospho-D-ribosyl)imidazole-4-carboxylate + H+ => 5-amino-1-(5-phospho-D-ribosyl)imidazole + CO2  (cytosol)
   Genes: (SP28804_RS12355 and SP28804_RS12360) or SP28804_RS12360 or SP28804_RS12355

2. Purine-Nucleoside Phosphorylase (Deoxyadenosine), EC 2.4.2.1
   2-deoxyadenosine + phosphate <=> 2-Deoxy-D-ribose 1-phosphate + Adenine  (cytosol)
   Genes: SP28804_RS05890 or SP28804_RS05880

3. Purine-Nucleoside Phosphorylase (Deoxyguanosine), EC 2.4.2.1, 2.4.2.4
   Deoxyguanosine + phosphate <=> 2-Deoxy-D-ribose 1-phosphate + Guanine  (cytosol)
   Genes: SP28804_RS05890 or SP28804_RS05880

4. Purine-Nucleoside Phosphorylase (Deoxyinosine), EC 2.4.2.1, 2.4.2.4
   Deoxyinosine + phosphate <=> 2-Deoxy-D-ribose 1-phosphate + Hypoxanthine  (cytosol)
   Genes: SP28804_RS05890 or SP28804_RS05880

5. Purine-Nucleoside Phosphorylase (Inosine), EC 2.4.2.1, 2.4.2.15
   Inosine + phosphate <=> Hypoxanthine + alpha-D-Ribose 1-phosphate  (cytosol)
   Genes: SP28804_RS05890 or SP28804_RS05880

6. Purine-Nucleoside Phosphorylase (Guanosine), EC 2.4.2.1, 2.4.2.15
   Guanosine + phosphate <=> Guanine + alpha-D-Ribose 1-phosphate  (cytosol)
   Genes: SP28804_RS05880 or SP28804_RS05890

7. xanthine phosphoribosyltransferase, EC 2.4.2.22, 2.4.2.8
   5-Phospho-alpha-D-ribose 1-diphosphate + Xanthine => Diphosphate + Xanthosine 5-phosphate  (cytosol)
   Genes: SP28804_RS09780 or SP28804_RS10155

Subsystem: Purine catabolism